One subsystem of AGORA2 Staphylococcus aureus M0252, a genome-scale metabolic model of Staphylococcus aureus M0252, version 2.01: 8 reactions and 8 genes.

1. 4-hydroxy-tetrahydrodipicolinate synthase
   L-Aspartate 4-semialdehyde + Pyruvate <-> 4-hydroxy-tetrahydrodipicolinate + H2O + H+  (cytosol)
   Genes: 1157019.3.2289.peg

2. 4-hydroxy-tetrahydrodipicolinate reductase
   4-hydroxy-tetrahydrodipicolinate + H+ + NADH <-> H2O + NAD+ + 2,3,4,5-Tetrahydrodipicolinate  (cytosol)
   Genes: 1157019.3.2290.peg

3. L,L-diaminopimelate aminotransferase (irreversible)
   L-glutamate + H2O + H+ + 2,3,4,5-Tetrahydrodipicolinate -> LL-2,6-Diaminoheptanedioate + 2-Oxoglutarate  (cytosol)
   Genes: 1157019.3.2291.peg

4. diaminopimelate epimerase, EC 5.1.1.7
   LL-2,6-Diaminoheptanedioate <-> meso-2,6-Diaminoheptanedioate  (cytosol)
   Genes: SY9_RS15550
   MetaNetX MNXR1432

5. diaminopimelate decarboxylase, EC 4.1.1.20
   meso-2,6-Diaminoheptanedioate + H+ -> CO2 + L-lysine  (cytosol)
   Genes: 1157019.3.22_21.peg
   MetaNetX MNXR1430

6. lysine decarboxylase, EC 4.1.1.18
   H+ + L-lysine -> 1,5-Diaminopentane + CO2  (cytosol)
   Genes: SY9_RS11040
   MetaNetX MNXR3346

7. Acetyl-L,L-diaminopimelate aminotransferase, EC 2.6.1.-
   2-Oxoglutarate + N6-Acetyl-LL-2,6-diaminoheptanedioate <-> N Acetyl L 2 amino 6 oxopimelate + L-glutamate  (cytosol)
   Genes: 1157019.3.2292.peg
   MetaNetX MNXR36038

8. N-acetyl-L,L-diaminopimelate deacetylase irreversible
   H2O + N6-Acetyl-LL-2,6-diaminoheptanedioate -> LL-2,6-Diaminoheptanedioate + Acetate  (cytosol)
   Genes: 1157019.3.2293_18.peg

Genes: 1157019.3.2291.peg, 1157019.3.2290.peg, 1157019.3.2289.peg, 1157019.3.2292.peg, 1157019.3.2293_18.peg, 1157019.3.22_21.peg, SY9_RS15550, SY9_RS11040

Subsystem: Lysine metabolism